A KEGG organism pathway
Organism: Dolichospermum sp. DL01 (Prokaryotes > Bacteria > Cyanobacteriota > Dolichospermum)
Projected from a reference pathway through KEGG orthologs, so not all of it need apply to this organism.
Only part of this genome's gene assignments is listed here.

Reactions:
- L-Aspartate => Iminoaspartate. L-Aspartate + Oxygen <=> Iminoaspartate + Hydrogen peroxide (R00481, EC 1.4.3.16). Catalysed by L-aspartate oxidase: nadB (HEQ26_07670).
- Iminoaspartate => Quinolinate. Quinolinate + 2 H2O + Orthophosphate <=> Iminoaspartate + Glycerone phosphate (R04292, EC 2.5.1.72). Catalysed by quinolinate synthase: nadA (HEQ26_22050).
- Nicotinate D-ribonucleotide => Nicotinate D-ribonucleoside. Nicotinate D-ribonucleotide + H2O <=> Nicotinate D-ribonucleoside + Orthophosphate (R03346, EC 3.1.3.5). Catalysed by 5'/3'-nucleotidase: surE (HEQ26_08180), surE (HEQ26_15180).
- Nicotinamide D-ribonucleotide => Nicotinamide-beta-riboside. Nicotinamide D-ribonucleotide + H2O <=> Nicotinamide-beta-riboside + Orthophosphate (R02323, EC 3.1.3.5). Catalysed by 5'/3'-nucleotidase: surE.

The pathway described above: Nicotinate and nicotinamide metabolism - Dolichospermum sp. DL01
KEGG pathway doc00760
Class: Metabolism > Metabolism of cofactors and vitamins
